Clostridium nexile DSM 1787 (cgj-tang/MAMBO_MCMC_run): Exchange and demand reactions
Organism: [Clostridium] nexile DSM 1787
101 reactions.

Boundary reactions, extracellular, both ways: acetate; N-acetyl-D-glucosamine; L-alanine; L-arabinose; L-asparagine; L-aspartate(1-); Biotin; calcium(2+); L-cysteinylglycine; Chloride; Co2+; Cu2+; L-cysteine; 2-deoxy-D-ribose; Fe2+; Fe3+; Formate; D-Fructose; D-Galactose; D-glucose; L-glutamine; L-glutamate(1-); Glycine; Glycerol; Oxidized glutathione; Reduced glutathione; proton; Water; L-histidine; Hypoxanthine; L-isoleucine; potassium; Kestopentaose (4 fru, 1 glc inulin-type fructo-oligosaccharide); L-leucine; L-lysinium(1+); Maltose; D-Mannose; L-methionine; magnesium; Mn2+; Sodium; Nicotinate; Nitrite; L-phenylalanine; hydrogenphosphate; (R)-Pantothenate; L-proline; Putrescine; Pyridoxal; D-ribose; Riboflavin; L-serine; sulfate; Spermidine; L-threonine; L-tyrosine; uracil; L-valine; Xanthine; aldehydo-D-xylose; Zinc.
Boundary reactions, extracellular, leaves the system: acetaldehyde; L-alanyl-L-aspartate; L-alanyl-L-glutamine; L-alanyl-L-glutamate; L-alanylglycine; L-alanyl-L-histidine; L-alanyl-L-leucine; L-alanyl-L-threonine; Arbutin; Cadmium; carbon dioxide; Dextrin; ethanol; Ferrichrome; Glycyl-L-asparagine; Glycyl-L-aspartate; glycine betaine; Gly-Cys; Glycyl-L-glutamine; Glycyl-L-glutamate; Glycylleucine; Glycyl-L-methionine; Glycylphenylalanine; Glycylproline; Glycyl-L-tyrosine; Hg2+; (S)-lactate; Maltohexaose; maltotriose; mannotriose (beta-1,4); L-methionyl-L-alanine; Ammonium; O2; Diphosphate; pyruvate; Salicin; Stachyose; Succinate; Urea.
Boundary reactions, cytosol, leaves the system: Produced biomass.